L-citrulline biosynthesis in an organism or community that the file does not name
Subsystem of filtered-Reactions.tbl (DriesClose/Validation-PaRMMoSaHN), a genome-scale metabolic model of an organism or community that the file does not name. It holds 6 reactions and 6 genes.

reaction | equation | compartment | EC | gene rule | PMID
rxn00189_c0: L-Glutamine amidohydrolase | H2O + L-Glutamine -> L-Glutamate + NH3 | cytosol | 3.5.1.38, 3.5.1.2 | KDHFCO_05095 and KDHFCO_06765 | -
rxn00179_c0: ATP:L-glutamate 5-phosphotransferase | ATP + L-Glutamate <-> ADP + L-Glutamyl 5-phosphate | cytosol | 2.7.2.11 | KDHFCO_04635 | -
rxn02373_c0: L-glutamate-5-semialdehyde:NADP+ 5-oxidoreductase (phosphorylating) | H+ + NADPH + L-Glutamyl 5-phosphate -> Phosphate + NADP + L-Glutamate5-semialdehyde | cytosol | 1.2.1.41 | KDHFCO_04640 | -
rxn01019_c0: Carbamoyl-phosphate:L-ornithine carbamoyltransferase | Carbamoylphosphate + Ornithine -> Phosphate + H+ + Citrulline | cytosol | 2.1.3.3 | KDHFCO_09115 or KDHFCO_12000 | -
rxn01153_c0: D-Glutamine amidohydrolase | H2O + D-Glutamine -> NH3 + D-Glutamate | cytosol | 3.5.1.38, 3.5.1.2 | KDHFCO_05095 and KDHFCO_06765 | -
rxn02990_c0: (S)-4-Amino-5-oxopentanoate:NADP+ 5-oxidoreductase | NADPH + L-Glutamyl 1-phosphate -> Phosphate + NADP + L-Glutamate1-semialdehyde | cytosol | 1.2.1.41 | KDHFCO_04640 | -